Triacylglycerol biosynthesis in Pseudomonas aeruginosa PAO1
Subsystem of pair1_20-130REF (csiro/PLUM), a genome-scale metabolic model of Pseudomonas aeruginosa PAO1. It holds 6 reactions.
The model file names no subsystems; reactions are grouped by the subsystem or pathway that their identifiers have in BiGG, VMH, KEGG or MetaCyc, so a group may be only a fragment of its pathway.

- 1,2-Diacyl-sn-glycerol(16:1(9Z)/16:0) + Timnodonyl coenzyme A -> CoA + Triacylglycerol (16:1(9Z)/16:0/20:5(5Z,8Z,11Z,14Z,17Z)) in the cytosol. Acyl-CoA: diacylglycerol acyltransferase (16:1(9Z)/16:0/20:5(5Z,8Z,11Z,14Z,17Z)), no gene assigned.
- 1,2-Diacyl-sn-glycerol (1-(9Z)-octadecenoyl,2-hexadecanoyl, 18:1(9Z)/16:0) + Phosphatidylethanolamine(20:5(5Z,8Z,11Z,14Z,17Z)/16:1(9Z)) -> 1-20:5(5Z,8Z,11Z,14Z,17Z)-2-lysophosphatidylethanolamine + Triacylglycerol (18:1(9Z)/16:0/16:1(9Z)) in the cytosol. Phospholipid: diacylglycerol acyltransferase (18:1(9Z)/16:0/16:1(9Z)), no gene assigned.
- 1,2-Diacyl-sn-glycerol(14:0/16:1(9Z)) + Phosphatidylcholine(18:2(9Z,12Z)/16:0) -> Triacylglycerol (14:0/16:1(9Z)/16:0) + 1-18:2(9Z,12Z)-2-lysophosphatidylcholine in the cytosol. Phospholipid: diacylglycerol acyltransferase (14:0/16:1(9Z)/16:0), no gene assigned.
- Phosphatidylcholine(18:2(9Z,12Z)/16:1(9Z)) + 1,2-Diacyl-sn-glycerol (1-(9Z)-octadecenoyl,2-hexadecanoyl, 18:1(9Z)/16:0) -> 1-18:2(9Z,12Z)-2-lysophosphatidylcholine + Triacylglycerol (18:1(9Z)/16:0/16:1(9Z)) in the cytosol. Phospholipid: diacylglycerol acyltransferase (18:1(9Z)/16:0/16:1(9Z)), no gene assigned.
- Phosphatidylethanolamine(14:0/20:4(5Z,8Z,11Z,14Z)) + 1,2-Diacyl-sn-glycerol(20:5(5Z,8Z,11Z,14Z,17Z)/20:5(5Z,8Z,11Z,14Z,17Z)) -> Triacylglycerol (20:5(5Z,8Z,11Z,14Z,17Z)/20:5(5Z,8Z,11Z,14Z,17Z)/20:4(5Z,8Z,11Z,14Z)) + 1-Acyl-sn-glycero-3-phosphoethanolamine (n-C14:0) in the cytosol. Phospholipid: diacylglycerol acyltransferase (20:5(5Z,8Z,11Z,14Z,17Z)/20:5(5Z,8Z,11Z,14Z,17Z)/20:4(5Z,8Z,11Z,14Z)), no gene assigned.
- Phosphatidylethanolamine(18:1(9Z)/22:6(4Z,7Z,10Z,13Z,16Z,19Z)) + 1,2-Diacyl-sn-glycerol(16:0/20:5(5Z,8Z,11Z,14Z,17Z)) -> 1-Acyl-sn-glycero-3-phosphoethanolamine (n-C18:1) + Triacylglycerol (16:0/20:5(5Z,8Z,11Z,14Z,17Z)/22:6(4Z,7Z,10Z,13Z,16Z,19Z)) in the cytosol. Phospholipid: diacylglycerol acyltransferase (16:0/20:5(5Z,8Z,11Z,14Z,17Z)/22:6(4Z,7Z,10Z,13Z,16Z,19Z)), no gene assigned.